Achromobacter xylosoxidans GCA_001275845.1 (cristalzucsd/Achromobacter_xylosoxidans): Amino Acid Metabolism
Organism: Achromobacter xylosoxidans
4 reactions.
The model file names no subsystems; reactions are grouped by the subsystem or pathway that their identifiers have in BiGG, VMH, KEGG or MetaCyc, so a group may be only a fragment of its pathway.

1. Aminopeptidase (AMPEP8)
   H2O + Gly glu L <-> L-Glutamate + Glycine  (cytoplasm)

2. Aminopeptidase (AMPEP12)
   H2O + Gly asn L <-> Glycine + L-Asparagine  (cytoplasm)

3. Aminopeptidase (AMPEP11)
   H2O + Gly pro L -> Glycine + L-Proline  (cytoplasm)

4. Aminopeptidase (AMPEP13)
   H2O + Ala L asp L <-> L-Aspartate + L-Alanine  (cytoplasm)